One subsystem of AGORA2 Bacteroides uniformis dnLKV2, a genome-scale metabolic model of Bacteroides uniformis dnLKV2, version 2.01: 136 reactions and 49 genes.

reaction | equation | compartment | EC | gene rule | PMID
CDPcholine:1-alkenyl-2-acylglycerol cholinephosphotransferase | 1-Alkenyl-2-acylglycerol + CDPcholine <=> Choline plasmalogen + CMP + proton | cytosol | - | WP_016273664.1 | -
1-tetradecanoyl-sn-glycerol 3-phosphate O-acyltransferase (n-C12:0) | 1-acyl-sn-glycerol 3-phosphate(2-) + Dodecanoyl-ACP (n-C12:0ACP) => acyl carrier protein + 1,2-didodecanoyl-sn-glycerol 3-phosphate | cytosol | 2.3.1.51 | C801_RS11180 or QWU49_RS11225 [WP_005826706.1] | -
2-methylbutanoyl-CoA[acyl-carrier-protein] transferase | 2-methylbutanoyl-CoA(4-) + acyl carrier protein <=> 2-methylbutanoyl-ACP,2-methylbutyryl-ACP + Coenzyme A | cytosol | 2.3.1.180 | WP_016273743.1 or C801_RS13720 | -
14-methyl-hexa-decanoyl-ACP[acyl-carrier-protein] transferase | 14-methyl-hexa-decanoyl-ACP + Coenzyme A <=> acyl carrier protein + fa12coa,Anteiso-C17:0 CoA Anteisoheptadecanoyl-CoA | cytosol | 2.3.1.180 | WP_016273743.1 or C801_RS13720 | -
12-methyl-tetra-decanoyl-ACP[acyl-carrier-protein] transferase | 12-methyl-tetra-decanoyl-ACP + Coenzyme A <=> acyl carrier protein + fa4coa,Anteiso-C15:0 CoA Anteisopentadecanoyl-CoA | cytosol | 2.3.1.180 | C801_RS13720 or WP_016273743.1 | -
2-methylpropionyl-CoA[acyl-carrier-protein] transferase | acyl carrier protein + isobutyryl-CoA(4-) <=> 2-methylpropionyl-ACP,isobutyryl-ACP + Coenzyme A | cytosol | 2.3.1.180 | C801_RS13720 or WP_016273743.1 | -
14-methyl-pentadecanoyl-ACP[acyl-carrier-protein] transferase | 14-methyl-pentadecanoyl-ACP + Coenzyme A <=> acyl carrier protein + fa6coa,Iso-C16:0 CoA Isohexadecanoyl-CoA | cytosol | 2.3.1.180 | C801_RS13720 or WP_016273743.1 | -
15-methyl-hexa-decanoyl-ACP[acyl-carrier-protein] transferase | 15-methyl-hexa-decanoyl-ACP + Coenzyme A <=> acyl carrier protein + fa11coa, Iso-C17:0 CoA Isoheptadecanoyl-CoA | cytosol | 2.3.1.180 | C801_RS13720 or WP_016273743.1 | -
13-methyl-tetra-decanoyl-ACP[acyl-carrier-protein] transferase | 13-methyl-tetra-decanoyl-ACP + Coenzyme A <=> acyl carrier protein + fa3coa,Iso-C15:0 CoA Isopentadecanoyl-CoA | cytosol | 2.3.1.180 | WP_016273743.1 or C801_RS13720 | -
12-methyl-tridecanoyl-ACP[acyl-carrier-protein] transferase | 12-methyl-tridecanoyl-ACP + Coenzyme A <=> acyl carrier protein + fa1coa,Iso-C14:0 CoA Isotetradecanoyl-CoA | cytosol | 2.3.1.180 | C801_RS13720 or WP_016273743.1 | -
3-methylbutanoyl-CoA[acyl-carrier-protein] transferase | acyl carrier protein + Isovaleryl-CoA <=> 3-methylbutanoyl-ACP,isovaleryl-ACP + Coenzyme A | cytosol | 2.3.1.180 | C801_RS13720 or WP_016273743.1 | -
hexadecanoyl-ACP[acyl-carrier-protein] transferase | Coenzyme A + Palmitoyl-ACP (n-C16:0ACP) <=> acyl carrier protein + Palmitoyl-CoA (n-C16:0CoA) | cytosol | 2.3.1.180 | C801_RS13720 or WP_016273743.1 | -
stearyl-ACP[acyl-carrier-protein] transferase | Coenzyme A + Octadecanoyl-ACP (n-C18:0ACP) <=> acyl carrier protein + Stearoyl-CoA (n-C18:0CoA) | cytosol | 2.3.1.180 | WP_016273743.1 or C801_RS13720 | -
tetradecanoyl-ACP[acyl-carrier-protein] transferase | Coenzyme A + Myristoyl-ACP (n-C14:0ACP) <=> acyl carrier protein + Tetradecanoyl-CoA (n-C14:0CoA) | cytosol | 2.3.1.180 | WP_016273743.1 or C801_RS13720 | -
myristoyl-1-acylglycerol-3-phosphate O-acyltransferase | 1-tetradecanoyl-sn-glycerol 3-phosphate + Tetradecanoyl-CoA (n-C14:0CoA) => Coenzyme A + 1,2-ditetradecanoyl-sn-glycerol 3-phosphate | cytosol | 2.3.1.51 | C801_RS11180 or QWU49_RS11225 [WP_005826706.1] | -
CDP-diacylglycerol synthetase (n-C14:0) | CTP + proton + 1,2-ditetradecanoyl-sn-glycerol 3-phosphate => CDP-1,2-ditetradecanoylglycerol + Diphosphate | cytosol | 2.7.7.41 | C801_RS16625 or WP_016274134.1 | -
Phosphatidylglycerol synthase (n-C14:0) | CDP-1,2-ditetradecanoylglycerol + Glycerol 3-phosphate => CMP + proton + Phosphatidylglycerophosphate (ditetradecanoyl, n-C14:0) | cytosol | 2.7.8.5 | C801_RS11060 | -
phosphatidylglycerol phosphate phosphatase (n-C14:0) | Water + Phosphatidylglycerophosphate (ditetradecanoyl, n-C14:0) => Phosphatidylglycerol (ditetradecanoyl, n-C14:0) + hydrogenphosphate | cytosol | 3.1.3.27 | WP_035449646.1 or C801_RS11050 | -
myristoyl-cardiolipin synthase | 2 Phosphatidylglycerol (ditetradecanoyl, n-C14:0) <=> cardiolipin (tetratetradecanoyl, n-C14:0) + Glycerol | cytosol | 2.7.8.- | C801_RS16720 or C801_RS07970 | -
palmitoyl-cardiolipin synthase | 2 Phosphatidylglycerol (dihexadecanoyl, n-C16:0) <=> cardiolipin (tetrahexadecanoyl, n-C16:0) + Glycerol | cytosol | 2.7.8.- | C801_RS07970 or C801_RS16720 | -
stearoyl-cardiolipin synthase | 2 Phosphatidylglycerol (dioctadecanoyl, n-C18:0) <=> cardiolipin (tetraoctadecanoyl, n-C18:0) + Glycerol | cytosol | 2.7.8.- | C801_RS16720 or C801_RS07970 | -
anteisopentadecanoyl-cardiolipin synthase | 2 Phosphatidylglycerol (12-methyl-tetradecanoyl, anteiso-C15) <=> cardiolipin (12-methyl-tetradecanoyl, anteiso-C15) + Glycerol | cytosol | 2.7.8.- | C801_RS16720 or C801_RS07970 | -
anteisoheptadecanoyl-cardiolipin synthase | 2 Phosphatidylglycerol (14-methyl-hexadecanoyl, anteiso-C17) <=> cardiolipin (14-methyl-hexadecanoyl, anteiso-C17) + Glycerol | cytosol | 2.7.8.- | C801_RS07970 or C801_RS16720 | -
isotetradecanoyl-cardiolipin synthase | 2 Phosphatidylglycerol (12-methyltridecanoyl, iso-C14) <=> cardiolipin (12-methyl-tridecanoyl, iso-C14) + Glycerol | cytosol | 2.7.8.- | C801_RS16720 or C801_RS07970 | -
isopentadecanoyl-cardiolipin synthase | 2 Phosphatidylglycerol (13-methyltetradecanoyl, iso-C15) <=> cardiolipin (13-methyl-tetradecanoyl, iso-C15) + Glycerol | cytosol | 2.7.8.- | C801_RS07970 or C801_RS16720 | -
isohexadecanoyl-cardiolipin synthase | 2 Phosphatidylglycerol (14-methylpentadecanoyl, iso-C16) <=> cardiolipin (14-methyl-pentadecanoyl, iso-C16) + Glycerol | cytosol | 2.7.8.- | C801_RS07970 or C801_RS16720 | -
isoheptadecanoyl-cardiolipin synthase | 2 Phosphatidylglycerol (15-methyl-hexadecanoyl, iso-C17) <=> cardiolipin (15-methyl-hexadecanoyl, iso-C17) + Glycerol | cytosol | 2.7.8.- | C801_RS16720 or C801_RS07970 | -
Glycerol Kinase | ATP + Glycerol => ADP + Glycerol 3-phosphate + proton | cytosol | 2.7.1.30 | QWU49_RS02760 [WP_005830250.1] or C801_RS04060 | -
anteisoheptadecanoyl-glycerol-3-phosphate O-acyltransferase | fa12coa,Anteiso-C17:0 CoA Anteisoheptadecanoyl-CoA + Glycerol 3-phosphate => 1-anteisoheptadecanoyl-sn-glycerol 3-phosphate (14-methyl-hexadecanoyl, anteiso-C17) + Coenzyme A | cytosol | 2.3.1.15 | - | -
anteisoheptadecanoyl-1-acylglycerol-3-phosphate O-acyltransferase | 1-anteisoheptadecanoyl-sn-glycerol 3-phosphate (14-methyl-hexadecanoyl, anteiso-C17) + fa12coa,Anteiso-C17:0 CoA Anteisoheptadecanoyl-CoA => Coenzyme A + 1,2-dianteisoheptadecanoyl-sn-glycerol 3-phosphate (14-methyl-hexadecanoyl, anteiso-C17) | cytosol | 2.3.1.51 | QWU49_RS11225 [WP_005826706.1] or C801_RS11180 | -
anteisoheptadecanoyl-phosphatidate cytidylyltransferase | CTP + proton + 1,2-dianteisoheptadecanoyl-sn-glycerol 3-phosphate (14-methyl-hexadecanoyl, anteiso-C17) => CDP-1,2-dianteisoheptadecanoylglycerol (14-methyl-hexadecanoyl, anteiso-C17) + Diphosphate | cytosol | 2.7.7.41 | C801_RS16625 or WP_016274134.1 | -
anteisoheptadecanoyl-CDPdiacylglycerolsn-glycerol-3-phosphate 3-phosphatidyltransferase | CDP-1,2-dianteisoheptadecanoylglycerol (14-methyl-hexadecanoyl, anteiso-C17) + Glycerol 3-phosphate => CMP + proton + Phosphatidylglycerophosphate (14-methyl-hexadecanoyl, anteiso-C17) | cytosol | 2.7.8.5 | C801_RS11060 | -
anteisoheptadecanoyl-Phosphatidylglycerophosphate phosphohydrolase | Water + Phosphatidylglycerophosphate (14-methyl-hexadecanoyl, anteiso-C17) => Phosphatidylglycerol (14-methyl-hexadecanoyl, anteiso-C17) + hydrogenphosphate | cytosol | 3.1.3.27 | C801_RS11050 or WP_035449646.1 | -
anteisoheptadecanoyl-CDPdiacylglycerol-serine O-phosphatidyltransferase | CDP-1,2-dianteisoheptadecanoylglycerol (14-methyl-hexadecanoyl, anteiso-C17) + L-serine => CMP + proton + Phosphatidylserine (14-methyl-hexadecanoyl, anteiso-C17) | cytosol | 2.7.8.8 | pssA [WP_005835110.1] or C801_RS16920 | -
anteisoheptadecanoyl-phosphatidylserine decarboxylase | proton + Phosphatidylserine (14-methyl-hexadecanoyl, anteiso-C17) => Carbon dioxide + Phosphatidylethanolamine (14-methyl-hexadecanoyl, anteiso-C17) | cytosol | 4.1.1.65 | C801_RS16915 or QWU49_RS07665 [WP_005824199.1] | -
isoheptadecanoyl-glycerol-3-phosphate O-acyltransferase | Glycerol 3-phosphate + fa11coa, Iso-C17:0 CoA Isoheptadecanoyl-CoA => 1-isoheptadecanoyl-sn-glycerol 3-phosphate (15-methyl-hexadecanoyl, iso-C17) + Coenzyme A | cytosol | 2.3.1.15 | - | -
isoheptadecanoyl-1-acylglycerol-3-phosphate O-acyltransferase | 1-isoheptadecanoyl-sn-glycerol 3-phosphate (15-methyl-hexadecanoyl, iso-C17) + fa11coa, Iso-C17:0 CoA Isoheptadecanoyl-CoA => Coenzyme A + 1,2-diisoheptadecanoyl-sn-glycerol 3-phosphate (15-methyl-hexadecanoyl, iso-C17) | cytosol | 2.3.1.51 | QWU49_RS11225 [WP_005826706.1] or C801_RS11180 | -
isoheptadecanoyl-phosphatidate cytidylyltransferase | CTP + proton + 1,2-diisoheptadecanoyl-sn-glycerol 3-phosphate (15-methyl-hexadecanoyl, iso-C17) => CDP-1,2-diisoheptadecanoylglycerol (15-methyl-hexadecanoyl, iso-C17) + Diphosphate | cytosol | 2.7.7.41 | WP_016274134.1 or C801_RS16625 | -
isoheptadecanoyl-CDPdiacylglycerolsn-glycerol-3-phosphate 3-phosphatidyltransferase | CDP-1,2-diisoheptadecanoylglycerol (15-methyl-hexadecanoyl, iso-C17) + Glycerol 3-phosphate => CMP + proton + Phosphatidylglycerophosphate (15-methyl-hexadecanoyl, iso-C17) | cytosol | 2.7.8.5 | C801_RS11060 | -
isoheptadecanoyl-Phosphatidylglycerophosphate phosphohydrolase | Water + Phosphatidylglycerophosphate (15-methyl-hexadecanoyl, iso-C17) => Phosphatidylglycerol (15-methyl-hexadecanoyl, iso-C17) + hydrogenphosphate | cytosol | 3.1.3.27 | C801_RS11050 or WP_035449646.1 | -
isoheptadecanoyl-CDPdiacylglycerol-serine O-phosphatidyltransferase | CDP-1,2-diisoheptadecanoylglycerol (15-methyl-hexadecanoyl, iso-C17) + L-serine => CMP + proton + Phosphatidylserine (15-methyl-hexadecanoyl, iso-C17) | cytosol | 2.7.8.8 | pssA [WP_005835110.1] or C801_RS16920 | -
isoheptadecanoyl-phosphatidylserine decarboxylase | proton + Phosphatidylserine (15-methyl-hexadecanoyl, iso-C17) => Carbon dioxide + Phosphatidylethanolamine (15-methyl-hexadecanoyl, iso-C17) | cytosol | 4.1.1.65 | QWU49_RS07665 [WP_005824199.1] or C801_RS16915 | -
Glycerol-3-Phosphate Dehydrogenase (NAD) | Glycerol 3-phosphate + Nicotinamide adenine dinucleotide <=> Dihydroxyacetone phosphate + proton + Nicotinamide adenine dinucleotide - reduced | cytosol | 1.1.1.94 | C801_RS08225 or C801_RS08225 | -
Alkaline Phosphatase | Dihydroxyacetone phosphate + Water => glycerone + hydrogenphosphate | cytosol | 3.1.3.1 | QWU49_RS02780 [WP_005830261.1] or C801_RS07230 or C801_RS04330 or WP_016272502.1 or WP_035457760.1 or C801_RS08760 or WP_005834226.1 or C801_RS02415 | -
Acyl-CoA:glycerone-phosphate O-acyltransferase | Acyl coenzyme A + Dihydroxyacetone phosphate <=> 1-acylglycerone 3-phosphate(2-) + Coenzyme A + proton | cytosol | - | metA [WP_005828529.1] or C801_RS17330 | -
glycerol-3-phosphate dehydrogenase (NADP) | Glycerol 3-phosphate + Nicotinamide adenine dinucleotide phosphate => Dihydroxyacetone phosphate + proton + Nicotinamide adenine dinucleotide phosphate - reduced | cytosol | 1.1.1.94 | C801_RS08225 or C801_RS08225 | -
glycerol-3-phosphate dehydrogenase (ubiquinone-8) | Glycerol 3-phosphate + Ubiquinone-8 => Dihydroxyacetone phosphate + Ubiquinol-8 | cytosol | 1.1.99.5 | WP_009037944.1 | -
glycerol 3 phosphate dehydrogenase FAD irreversible | Flavin adenine dinucleotide oxidized + Glycerol 3-phosphate => Dihydroxyacetone phosphate + Flavin adenine dinucleotide reduced | cytosol | - | WP_009037944.1 | -
Phosphatidylglycerol synthase (n-C12:0) | CDP-1,2-didodecanoylglycerol + Glycerol 3-phosphate => CMP + proton + Phosphatidylglycerophosphate (didodecanoyl, n-C12:0) | cytosol | 2.7.8.5 | C801_RS11060 | -
phosphatidylglycerol phosphate phosphatase (n-C14:0) | Water + Phosphatidylglycerophosphate (didodecanoyl, n-C12:0) => Phosphatidylglycerol (didodecanoyl, n-C12:0) + hydrogenphosphate | cytosol | 3.1.3.27 | C801_RS11050 or WP_035449646.1 | -
Phosphatidylglycerol synthase (n-C14:1) | CDP-1,2-ditetradec-7-enoylglycerol + Glycerol 3-phosphate => CMP + proton + Phosphatidylglycerophosphate (ditetradec-7-enoyl, n-C14:1) | cytosol | 2.7.8.5 | C801_RS11060 | -
phosphatidylglycerol phosphate phosphatase (n-C14:1) | Water + Phosphatidylglycerophosphate (ditetradec-7-enoyl, n-C14:1) => Phosphatidylglycerol (ditetradec-7-enoyl, n-C14:1) + hydrogenphosphate | cytosol | 3.1.3.27 | WP_035449646.1 or C801_RS11050 | -
Phosphatidylglycerol synthase (n-C16:0) | CDP-1,2-dihexadecanoylglycerol + Glycerol 3-phosphate => CMP + proton + Phosphatidylglycerophosphate (dihexadecanoyl, n-C16:0) | cytosol | 2.7.8.5 | C801_RS11060 | -
phosphatidylglycerol phosphate phosphatase (n-C16:0) | Water + Phosphatidylglycerophosphate (dihexadecanoyl, n-C16:0) => Phosphatidylglycerol (dihexadecanoyl, n-C16:0) + hydrogenphosphate | cytosol | 3.1.3.27 | WP_035449646.1 or C801_RS11050 | -
Phosphatidylglycerol synthase (n-C16:1) | CDP-1,2-dihexadec-9-enoylglycerol + Glycerol 3-phosphate => CMP + proton + Phosphatidylglycerophosphate (dihexadec-9-enoyl, n-C16:1) | cytosol | 2.7.8.5 | C801_RS11060 | -
phosphatidylglycerol phosphate phosphatase (n-C16:1) | Water + Phosphatidylglycerophosphate (dihexadec-9-enoyl, n-C16:1) => Phosphatidylglycerol (dihexadec-9-enoyl, n-C16:1) + hydrogenphosphate | cytosol | 3.1.3.27 | WP_035449646.1 or C801_RS11050 | -
Phosphatidylglycerol synthase (n-C18:0) | CDP-1,2-dioctadecanoylglycerol + Glycerol 3-phosphate => CMP + proton + Phosphatidylglycerophosphate (dioctadecanoyl, n-C18:0) | cytosol | 2.7.8.5 | C801_RS11060 | -
phosphatidylglycerol phosphate phosphatase (n-C18:0) | Water + Phosphatidylglycerophosphate (dioctadecanoyl, n-C18:0) => Phosphatidylglycerol (dioctadecanoyl, n-C18:0) + hydrogenphosphate | cytosol | 3.1.3.27 | WP_035449646.1 or C801_RS11050 | -
Phosphatidylglycerol synthase (n-C18:1) | CDP-1,2-dioctadec-11-enoylglycerol + Glycerol 3-phosphate => CMP + proton + Phosphatidylglycerophosphate (dioctadec-11-enoyl, n-C18:1) | cytosol | 2.7.8.5 | C801_RS11060 | -
phosphatidylglycerol phosphate phosphatase (n-C18:1) | Water + Phosphatidylglycerophosphate (dioctadec-11-enoyl, n-C18:1) => Phosphatidylglycerol (dioctadec-11-enoyl, n-C18:1) + hydrogenphosphate | cytosol | 3.1.3.27 | C801_RS11050 or WP_035449646.1 | -
anteisopentadecanoyl-CDPdiacylglycerolsn-glycerol-3-phosphate 3-phosphatidyltransferase | CDP-1,2-dianteisopentadecanoylglycerol (12-methyl-tetradecanoyl, anteiso-C15) + Glycerol 3-phosphate => CMP + proton + Phosphatidylglycerophosphate (12-methyl-tetradecanoyl, anteiso-C15) | cytosol | 2.7.8.5 | C801_RS11060 | -
anteisopentadecanoyl-Phosphatidylglycerophosphate phosphohydrolase | Water + Phosphatidylglycerophosphate (12-methyl-tetradecanoyl, anteiso-C15) => Phosphatidylglycerol (12-methyl-tetradecanoyl, anteiso-C15) + hydrogenphosphate | cytosol | 3.1.3.27 | WP_035449646.1 or C801_RS11050 | -
isotetradecanoyl-CDPdiacylglycerolsn-glycerol-3-phosphate 3-phosphatidyltransferase | CDP-1,2-diisotetradecanoylglycerol (12-methyl-tridecanoyl, iso-C14) + Glycerol 3-phosphate => CMP + proton + Phosphatidylglycerophosphate (12-methyltridecanoyl, iso-C14) | cytosol | 2.7.8.5 | C801_RS11060 | -
isotetradecanoyl-Phosphatidylglycerophosphate phosphohydrolase | Water + Phosphatidylglycerophosphate (12-methyltridecanoyl, iso-C14) => Phosphatidylglycerol (12-methyltridecanoyl, iso-C14) + hydrogenphosphate | cytosol | 3.1.3.27 | WP_035449646.1 or C801_RS11050 | -
isopentadecanoyl-CDPdiacylglycerolsn-glycerol-3-phosphate 3-phosphatidyltransferase | CDP-1,2-diisopentadecanoylglycerol (13-methyl-tetradecanoyl, iso-C15) + Glycerol 3-phosphate => CMP + proton + Phosphatidylglycerophosphate (13-methyltetradecanoyl, iso-C15) | cytosol | 2.7.8.5 | C801_RS11060 | -
isopentadecanoyl-Phosphatidylglycerophosphate phosphohydrolase | Water + Phosphatidylglycerophosphate (13-methyltetradecanoyl, iso-C15) => Phosphatidylglycerol (13-methyltetradecanoyl, iso-C15) + hydrogenphosphate | cytosol | 3.1.3.27 | C801_RS11050 or WP_035449646.1 | -
isohexadecanoyl-CDPdiacylglycerolsn-glycerol-3-phosphate 3-phosphatidyltransferase | CDP-1,2-diisohexadecanoylglycerol (14-methyl-pentadecanoyl, iso-C16) + Glycerol 3-phosphate => CMP + proton + Phosphatidylglycerophosphate (14-methylpentadecanoyl, iso-C16) | cytosol | 2.7.8.5 | C801_RS11060 | -
isohexadecanoyl-Phosphatidylglycerophosphate phosphohydrolase | Water + Phosphatidylglycerophosphate (14-methylpentadecanoyl, iso-C16) => Phosphatidylglycerol (14-methylpentadecanoyl, iso-C16) + hydrogenphosphate | cytosol | 3.1.3.27 | WP_035449646.1 or C801_RS11050 | -
Phosphatidylserine syntase (n-C14:0) | CDP-1,2-ditetradecanoylglycerol + L-serine => CMP + proton + phosphatidylserine (ditetradecanoyl, n-C14:0) | cytosol | 2.7.8.8 | pssA [WP_005835110.1] or C801_RS16920 | -
Phosphatidylserine decarboxylase (n-C14:0) | proton + phosphatidylserine (ditetradecanoyl, n-C14:0) => Carbon dioxide + phosphatidylethanolamine (ditetradecanoyl, n-C14:0) | cytosol | 4.1.1.65 | C801_RS16915 or QWU49_RS07665 [WP_005824199.1] | -
stearoyl-1-acylglycerol-3-phosphate O-acyltransferase | 1-octadecanoyl-sn-glycerol 3-phosphate + Stearoyl-CoA (n-C18:0CoA) => Coenzyme A + 1,2-dioctadecanoyl-sn-glycerol 3-phosphate | cytosol | 2.3.1.51 | QWU49_RS11225 [WP_005826706.1] or C801_RS11180 | -
CDP-diacylglycerol synthetase (n-C18:0) | CTP + proton + 1,2-dioctadecanoyl-sn-glycerol 3-phosphate => CDP-1,2-dioctadecanoylglycerol + Diphosphate | cytosol | 2.7.7.41 | C801_RS16625 or WP_016274134.1 | -
Phosphatidylserine syntase (n-C18:0) | CDP-1,2-dioctadecanoylglycerol + L-serine => CMP + proton + phosphatidylserine (dioctadecanoyl, n-C18:0) | cytosol | 2.7.8.8 | C801_RS16920 or pssA [WP_005835110.1] | -
Phosphatidylserine decarboxylase (n-C18:0) | proton + phosphatidylserine (dioctadecanoyl, n-C18:0) => Carbon dioxide + phosphatidylethanolamine (dioctadecanoyl, n-C18:0) | cytosol | 4.1.1.65 | QWU49_RS07665 [WP_005824199.1] or C801_RS16915 | -
palmitoyl-1-acylglycerol-3-phosphate O-acyltransferase | 1-hexadecanoyl-sn-glycerol 3-phosphate + Palmitoyl-CoA (n-C16:0CoA) => Coenzyme A + 1,2-dihexadecanoyl-sn-glycerol 3-phosphate | cytosol | 2.3.1.51 | QWU49_RS11225 [WP_005826706.1] or C801_RS11180 | -
CDP-diacylglycerol synthetase (n-C16:0) | CTP + proton + 1,2-dihexadecanoyl-sn-glycerol 3-phosphate => CDP-1,2-dihexadecanoylglycerol + Diphosphate | cytosol | 2.7.7.41 | WP_016274134.1 or C801_RS16625 | -
Phosphatidylserine syntase (n-C16:0) | CDP-1,2-dihexadecanoylglycerol + L-serine => CMP + proton + phosphatidylserine (dihexadecanoyl, n-C16:0) | cytosol | 2.7.8.8 | pssA [WP_005835110.1] or C801_RS16920 | -
Phosphatidylserine decarboxylase (n-C16:0) | proton + phosphatidylserine (dihexadecanoyl, n-C16:0) => Carbon dioxide + phosphatidylethanolamine (dihexadecanoyl, n-C16:0) | cytosol | 4.1.1.65 | QWU49_RS07665 [WP_005824199.1] or C801_RS16915 | -
isotetradecanoyl-1-acylglycerol-3-phosphate O-acyltransferase | 1-isotetradecanoyl-sn-glycerol 3-phosphate (12-methyl-tridecanoyl, iso-C14) + fa1coa,Iso-C14:0 CoA Isotetradecanoyl-CoA => Coenzyme A + proton + 1,2-diisotetradecanoyl-sn-glycerol 3-phosphate (12-methyl-tridecanoyl, iso-C14) | cytosol | 2.3.1.51 | QWU49_RS11225 [WP_005826706.1] or C801_RS11180 | -
isotetradecanoyl-phosphatidate cytidylyltransferase | CTP + proton + 1,2-diisotetradecanoyl-sn-glycerol 3-phosphate (12-methyl-tridecanoyl, iso-C14) => CDP-1,2-diisotetradecanoylglycerol (12-methyl-tridecanoyl, iso-C14) + Diphosphate | cytosol | 2.7.7.41 | WP_016274134.1 or C801_RS16625 | -
isotetradecanoyl-CDPdiacylglycerol-serine O-phosphatidyltransferase | CDP-1,2-diisotetradecanoylglycerol (12-methyl-tridecanoyl, iso-C14) + L-serine => CMP + proton + Phosphatidylserine (12-methyl-tridecanoyl, iso-C14) | cytosol | 2.7.8.8 | C801_RS16920 or pssA [WP_005835110.1] | -
isotetradecanoyl-phosphatidylserine decarboxylase | proton + Phosphatidylserine (12-methyl-tridecanoyl, iso-C14) => Carbon dioxide + Phosphatidylethanolamine (12-methyl-tridecanoyl, iso-C14) | cytosol | 4.1.1.65 | QWU49_RS07665 [WP_005824199.1] or C801_RS16915 | -
isopentadecanoyl-1-acylglycerol-3-phosphate O-acyltransferase | 1-isopentadecanoyl-sn-glycerol 3-phosphate (13-methyl-tetradecanoyl, iso-C15) + fa3coa,Iso-C15:0 CoA Isopentadecanoyl-CoA => Coenzyme A + proton + 1,2-diisopentadecanoyl-sn-glycerol 3-phosphate (13-methyl-tetradecanoyl, iso-C15) | cytosol | 2.3.1.51 | C801_RS11180 or QWU49_RS11225 [WP_005826706.1] | -
isopentadecanoyl-phosphatidate cytidylyltransferase | CTP + proton + 1,2-diisopentadecanoyl-sn-glycerol 3-phosphate (13-methyl-tetradecanoyl, iso-C15) => CDP-1,2-diisopentadecanoylglycerol (13-methyl-tetradecanoyl, iso-C15) + Diphosphate | cytosol | 2.7.7.41 | WP_016274134.1 or C801_RS16625 | -
isopentadecanoyl-CDPdiacylglycerol-serine O-phosphatidyltransferase | CDP-1,2-diisopentadecanoylglycerol (13-methyl-tetradecanoyl, iso-C15) + L-serine => CMP + proton + Phosphatidylserine (13-methyl-tetradecanoyl, iso-C15) | cytosol | 2.7.8.8 | C801_RS16920 or pssA [WP_005835110.1] | -
isopentadecanoyl-phosphatidylserine decarboxylase | proton + Phosphatidylserine (13-methyl-tetradecanoyl, iso-C15) => Carbon dioxide + Phosphatidylethanolamine (13-methyl-tetradecanoyl, iso-C15) | cytosol | 4.1.1.65 | C801_RS16915 or QWU49_RS07665 [WP_005824199.1] | -
isohexadecanoyl-1-acylglycerol-3-phosphate O-acyltransferase | 1-isohexadecanoyl-sn-glycerol 3-phosphate (14-methyl-pentadecanoyl, iso-C16) + fa6coa,Iso-C16:0 CoA Isohexadecanoyl-CoA => Coenzyme A + proton + 1,2-diisohexadecanoyl-sn-glycerol 3-phosphate (14-methyl-pentadecanoyl, iso-C16) | cytosol | 2.3.1.51 | C801_RS11180 or QWU49_RS11225 [WP_005826706.1] | -
isohexadecanoyl-phosphatidate cytidylyltransferase | CTP + proton + 1,2-diisohexadecanoyl-sn-glycerol 3-phosphate (14-methyl-pentadecanoyl, iso-C16) => CDP-1,2-diisohexadecanoylglycerol (14-methyl-pentadecanoyl, iso-C16) + Diphosphate | cytosol | 2.7.7.41 | WP_016274134.1 or C801_RS16625 | -
isohexadecanoyl-CDPdiacylglycerol-serine O-phosphatidyltransferase | CDP-1,2-diisohexadecanoylglycerol (14-methyl-pentadecanoyl, iso-C16) + L-serine => CMP + proton + Phosphatidylserine (14-methyl-pentadecanoyl, iso-C16) | cytosol | 2.7.8.8 | C801_RS16920 or pssA [WP_005835110.1] | -
isohexadecanoyl-phosphatidylserine decarboxylase | proton + Phosphatidylserine (14-methyl-pentadecanoyl, iso-C16) => Carbon dioxide + Phosphatidylethanolamine (14-methyl-pentadecanoyl, iso-C16) | cytosol | 4.1.1.65 | C801_RS16915 or QWU49_RS07665 [WP_005824199.1] | -
anteisopentadecanoyl-1-acylglycerol-3-phosphate O-acyltransferase | 1-anteisopentadecanoyl-sn-glycerol 3-phosphate (12-methyl-tetradecanoyl, anteiso-C15) + fa4coa,Anteiso-C15:0 CoA Anteisopentadecanoyl-CoA => Coenzyme A + proton + 1,2-dianteisopentadecanoyl-sn-glycerol 3-phosphate (12-methyl-tetradecanoyl, anteiso-C15) | cytosol | 2.3.1.51 | C801_RS11180 or QWU49_RS11225 [WP_005826706.1] | -
anteisopentadecanoyl-phosphatidate cytidylyltransferase | CTP + proton + 1,2-dianteisopentadecanoyl-sn-glycerol 3-phosphate (12-methyl-tetradecanoyl, anteiso-C15) => CDP-1,2-dianteisopentadecanoylglycerol (12-methyl-tetradecanoyl, anteiso-C15) + Diphosphate | cytosol | 2.7.7.41 | WP_016274134.1 or C801_RS16625 | -
anteisopentadecanoyl-CDPdiacylglycerol-serine O-phosphatidyltransferase | CDP-1,2-dianteisopentadecanoylglycerol (12-methyl-tetradecanoyl, anteiso-C15) + L-serine => CMP + proton + Phosphatidylserine (12-methyl-tetradecanoyl, anteiso-C15) | cytosol | 2.7.8.8 | pssA [WP_005835110.1] or C801_RS16920 | -
anteisopentadecanoyl-phosphatidylserine decarboxylase | proton + Phosphatidylserine (12-methyl-tetradecanoyl, anteiso-C15) => Carbon dioxide + Phosphatidylethanolamine (12-methyl-tetradecanoyl, anteiso-C15) | cytosol | 4.1.1.65 | C801_RS16915 or QWU49_RS07665 [WP_005824199.1] | -
CDP-diacylglycerol synthetase (n-C12:0) | CTP + proton + 1,2-didodecanoyl-sn-glycerol 3-phosphate => CDP-1,2-didodecanoylglycerol + Diphosphate | cytosol | 2.7.7.41 | C801_RS16625 or WP_016274134.1 | -
Phosphatidylserine syntase (n-C12:0) | CDP-1,2-didodecanoylglycerol + L-serine => CMP + proton + phosphatidylserine (didodecanoyl, n-C12:0) | cytosol | 2.7.8.8 | pssA [WP_005835110.1] or C801_RS16920 | -
Phosphatidylserine decarboxylase (n-C12:0) | proton + phosphatidylserine (didodecanoyl, n-C12:0) => Carbon dioxide + phosphatidylethanolamine (didodecanoyl, n-C12:0) | cytosol | 4.1.1.65 | QWU49_RS07665 [WP_005824199.1] or C801_RS16915 | -
1-tetradecanoyl-sn-glycerol 3-phosphate O-acyltransferase (n-C14:0) | 1-tetradecanoyl-sn-glycerol 3-phosphate + Myristoyl-ACP (n-C14:0ACP) => acyl carrier protein + 1,2-ditetradecanoyl-sn-glycerol 3-phosphate | cytosol | 2.3.1.51 | QWU49_RS11225 [WP_005826706.1] or C801_RS11180 | -
1-tetradec-7-enoyl-sn-glycerol 3-phosphate O-acyltransferase (n-C14:1) | 1-tetradec-7-enoyl-sn-glycerol 3-phosphate + cis-tetradec-7-enoyl-[acyl-carrier protein] (n-C14:1) => acyl carrier protein + 1,2-ditetradec-7-enoyl-sn-glycerol 3-phosphate | cytosol | 2.3.1.51 | C801_RS11180 or QWU49_RS11225 [WP_005826706.1] | -
CDP-diacylglycerol synthetase (n-C14:1) | CTP + proton + 1,2-ditetradec-7-enoyl-sn-glycerol 3-phosphate => CDP-1,2-ditetradec-7-enoylglycerol + Diphosphate | cytosol | 2.7.7.41 | WP_016274134.1 or C801_RS16625 | -
Phosphatidylserine syntase (n-C14:1) | CDP-1,2-ditetradec-7-enoylglycerol + L-serine => CMP + proton + phosphatidylserine (ditetradec-7-enoyl, n-C14:1) | cytosol | 2.7.8.8 | C801_RS16920 or pssA [WP_005835110.1] | -
Phosphatidylserine decarboxylase (n-C14:1) | proton + phosphatidylserine (ditetradec-7-enoyl, n-C14:1) => Carbon dioxide + phosphatidylethanolamine (ditetradec-7-enoyl, n-C14:1) | cytosol | 4.1.1.65 | QWU49_RS07665 [WP_005824199.1] or C801_RS16915 | -
1-hexadecanoyl-sn-glycerol 3-phosphate O-acyltransferase (n-C16:0) | 1-hexadecanoyl-sn-glycerol 3-phosphate + Palmitoyl-ACP (n-C16:0ACP) => acyl carrier protein + 1,2-dihexadecanoyl-sn-glycerol 3-phosphate | cytosol | 2.3.1.51 | QWU49_RS11225 [WP_005826706.1] or C801_RS11180 | -
1-hexadec-7-enoyl-sn-glycerol 3-phosphate O-acyltransferase (n-C16:1) | 1-hexadec-9-enoyl-sn-glycerol 3-phosphate + cis-hexadec-9-enoyl-[acyl-carrier protein] (n-C16:1) => acyl carrier protein + 1,2-dihexadec-9-enoyl-sn-glycerol 3-phosphate | cytosol | 2.3.1.51 | C801_RS11180 or QWU49_RS11225 [WP_005826706.1] | -
CDP-diacylglycerol synthetase (n-C16:1) | CTP + proton + 1,2-dihexadec-9-enoyl-sn-glycerol 3-phosphate => CDP-1,2-dihexadec-9-enoylglycerol + Diphosphate | cytosol | 2.7.7.41 | WP_016274134.1 or C801_RS16625 | -
Phosphatidylserine syntase (n-C16:1) | CDP-1,2-dihexadec-9-enoylglycerol + L-serine => CMP + proton + phosphatidylserine (dihexadec-9-enoyl, n-C16:1) | cytosol | 2.7.8.8 | C801_RS16920 or pssA [WP_005835110.1] | -
Phosphatidylserine decarboxylase (n-C16:1) | proton + phosphatidylserine (dihexadec-9-enoyl, n-C16:1) => Carbon dioxide + phosphatidylethanolamine (dihexadec-9enoyl, n-C16:1) | cytosol | 4.1.1.65 | QWU49_RS07665 [WP_005824199.1] or C801_RS16915 | -
1-octadecanoyl-sn-glycerol 3-phosphate O-acyltransferase (n-C18:0) | 1-octadecanoyl-sn-glycerol 3-phosphate + Octadecanoyl-ACP (n-C18:0ACP) => acyl carrier protein + 1,2-dioctadecanoyl-sn-glycerol 3-phosphate | cytosol | 2.3.1.51 | QWU49_RS11225 [WP_005826706.1] or C801_RS11180 | -
1-octadec-7-enoyl-sn-glycerol 3-phosphate O-acyltransferase (n-C18:1) | 1-octadec-11-enoyl-sn-glycerol 3-phosphate + cis-octadec-11-enoyl-[acyl-carrier protein] (n-C18:1) => acyl carrier protein + 1,2-dioctadec-11-enoyl-sn-glycerol 3-phosphate | cytosol | 2.3.1.51 | C801_RS11180 or QWU49_RS11225 [WP_005826706.1] | -
CDP-diacylglycerol synthetase (n-C18:1) | CTP + proton + 1,2-dioctadec-11-enoyl-sn-glycerol 3-phosphate => CDP-1,2-dioctadec-11-enoylglycerol + Diphosphate | cytosol | 2.7.7.41 | WP_016274134.1 or C801_RS16625 | -
Phosphatidylserine syntase (n-C18:1) | CDP-1,2-dioctadec-11-enoylglycerol + L-serine => CMP + proton + phosphatidylserine (dioctadec-11-enoyl, n-C18:1) | cytosol | 2.7.8.8 | C801_RS16920 or pssA [WP_005835110.1] | -
Phosphatidylserine decarboxylase (n-C18:1) | proton + phosphatidylserine (dioctadec-11-enoyl, n-C18:1) => Carbon dioxide + phosphatidylethanolamine (dioctadec-11-enoyl, n-C18:1) | cytosol | 4.1.1.65 | C801_RS16915 or QWU49_RS07665 [WP_005824199.1] | -
6-carboxyhexanoate-CoA ligase | ATP + Coenzyme A + Pimelate => AMP + Pimeloyl-CoA + Diphosphate | cytosol | 6.2.1.14 | - | -
diacylglycerol kinase (n-C12:0) | 1,2-Diacyl-sn-glycerol (didodecanoyl, n-C12:0) + ATP => ADP + proton + 1,2-didodecanoyl-sn-glycerol 3-phosphate | cytosol | 2.7.1.107 | C801_RS14290 or QWU49_RS15520 [WP_005827712.1] or WP_005833093.1 | -
diacylglycerol kinase (n-C14:0) | 1,2-Diacyl-sn-glycerol (ditetradecanoyl, n-C14:0) + ATP => ADP + proton + 1,2-ditetradecanoyl-sn-glycerol 3-phosphate | cytosol | 2.7.1.107 | WP_005833093.1 or QWU49_RS15520 [WP_005827712.1] or C801_RS14290 | -
diacylglycerol kinase (n-C14:1) | 1,2-Diacyl-sn-glycerol (ditetradec-7-enoyl, n-C14:1) + ATP => ADP + proton + 1,2-ditetradec-7-enoyl-sn-glycerol 3-phosphate | cytosol | 2.7.1.107 | QWU49_RS15520 [WP_005827712.1] or WP_005833093.1 or C801_RS14290 | -
diacylglycerol kinase (n-C16:0) | 1,2-Diacyl-sn-glycerol (dihexadecanoyl, n-C16:0) + ATP => ADP + proton + 1,2-dihexadecanoyl-sn-glycerol 3-phosphate | cytosol | 2.7.1.107 | QWU49_RS15520 [WP_005827712.1] or WP_005833093.1 or C801_RS14290 | -
diacylglycerol kinase (n-C16:1) | 1,2-Diacyl-sn-glycerol (dihexadec-9-enoyl, n-C16:1) + ATP => ADP + proton + 1,2-dihexadec-9-enoyl-sn-glycerol 3-phosphate | cytosol | 2.7.1.107 | WP_005833093.1 or QWU49_RS15520 [WP_005827712.1] or C801_RS14290 | -
diacylglycerol kinase (n-C18:0) | 1,2-Diacyl-sn-glycerol (dioctadecanoyl, n-C18:0) + ATP => ADP + proton + 1,2-dioctadecanoyl-sn-glycerol 3-phosphate | cytosol | 2.7.1.107 | C801_RS14290 or QWU49_RS15520 [WP_005827712.1] or WP_005833093.1 | -
diacylglycerol kinase (n-C18:1) | 1,2-Diacyl-sn-glycerol (dioctadec-11-enoyl, n-C18:1) + ATP => ADP + proton + 1,2-dioctadec-11-enoyl-sn-glycerol 3-phosphate | cytosol | 2.7.1.107 | C801_RS14290 or QWU49_RS15520 [WP_005827712.1] or WP_005833093.1 | -
Ethanolamine-Phosphate Cytidylyltransferase | (2-Aminoethyl)phosphonate + CTP + proton => CMP-2-aminoethylphosphonate + Diphosphate | cytosol | 2.7.7.14 | C801_RS07675 | -
Glycerophosphodiester Phosphodiesterase (Glycerophosphocholine) | sn-Glycero-3-phosphocholine + Water => Choline + Glycerol 3-phosphate + proton | cytosol | 3.1.4.2, 3.1.4.46 | WP_016273886.1 or C801_RS14875 or C801_RS06350 or C801_RS02560 | -
Choline dehydrogenase (NADP) | Choline + Nicotinamide adenine dinucleotide phosphate <=> betaine aldehyde + proton + Nicotinamide adenine dinucleotide phosphate - reduced | cytosol | - | C801_RS13315 | -
Glycerophosphodiester phosphodiesterase (Glycerophosphoethanolamine) | sn-Glycero-3-phosphoethanolamine + Water => Ethanolamine + Glycerol 3-phosphate + proton | cytosol | 3.1.4.46 | WP_016273886.1 or C801_RS06350 or C801_RS14875 or C801_RS02560 | -
Glycerophosphodiester phosphodiesterase (Glycerophosphoglycerol) | Glycerophosphoglycerol + Water => Glycerol 3-phosphate + Glycerol + proton | cytosol | 3.1.4.46 | C801_RS06350 or C801_RS14875 or C801_RS02560 or WP_016273886.1 | -
Phosphatidylcholine:Sterol O-Acyltransferase | cholesterol + Phosphatidylcholine => lysophosphatidylcholine + cholesterol ester | cytosol | 2.3.1.43 | WP_035458142.1 or WP_016273772.1 or C801_RS13990 or C801_RS19085 | -
Lysolecithin 2,3-acylmutase | 2-Acyl-Sn-Glycero-3-Phosphocholine <=> lysophosphatidylcholine | cytosol | - | WP_016273074.1 or C801_RS08690 | -
anteisoheptadecanoyl-Diacylglycerol kinase | 1,2-Dianteisoheptadecanoyl-sn-glycerol + ATP => ADP + proton + 1,2-dianteisoheptadecanoyl-sn-glycerol 3-phosphate (14-methyl-hexadecanoyl, anteiso-C17) | cytosol | 2.7.1.107 | WP_005833093.1 or QWU49_RS15520 [WP_005827712.1] or C801_RS14290 | -
anteisopentadecanoyl-Diacylglycerol kinase | 1,2-Dianteisopentadecanoyl-sn-glycerol + ATP => ADP + proton + 1,2-dianteisopentadecanoyl-sn-glycerol 3-phosphate (12-methyl-tetradecanoyl, anteiso-C15) | cytosol | 2.7.1.107 | QWU49_RS15520 [WP_005827712.1] or WP_005833093.1 or C801_RS14290 | -
isoheptadecanoyl-Diacylglycerol kinase | 1,2-Diisoheptadecanoyl-sn-glycerol + ATP => ADP + proton + 1,2-diisoheptadecanoyl-sn-glycerol 3-phosphate (15-methyl-hexadecanoyl, iso-C17) | cytosol | 2.7.1.107 | C801_RS14290 or QWU49_RS15520 [WP_005827712.1] or WP_005833093.1 | -
isohexadecanoyl-Diacylglycerol kinase | 1,2-Diisohexadecanoyl-sn-glycerol + ATP => ADP + proton + 1,2-diisohexadecanoyl-sn-glycerol 3-phosphate (14-methyl-pentadecanoyl, iso-C16) | cytosol | 2.7.1.107 | QWU49_RS15520 [WP_005827712.1] or WP_005833093.1 or C801_RS14290 | -
isopentadecanoyl-Diacylglycerol kinase | 1,2-Diisopentadecanoyl-sn-glycerol + ATP => ADP + proton + 1,2-diisopentadecanoyl-sn-glycerol 3-phosphate (13-methyl-tetradecanoyl, iso-C15) | cytosol | 2.7.1.107 | C801_RS14290 or WP_005833093.1 or QWU49_RS15520 [WP_005827712.1] | -
isotetradecanoyl-Diacylglycerol kinase | 1,2-Diisotetradecanoyl-sn-glycerol + ATP => ADP + proton + 1,2-diisotetradecanoyl-sn-glycerol 3-phosphate (12-methyl-tridecanoyl, iso-C14) | cytosol | 2.7.1.107 | QWU49_RS15520 [WP_005827712.1] or WP_005833093.1 or C801_RS14290 | -
CTP:N-methylethanolamine-phosphate cytidylyltransferase | N-methylethanolaminium phosphate(1-) + CTP + proton <=> CDP-N-methylethanolamine + Diphosphate | cytosol | - | C801_RS08940 or WP_016273111.1 | -
Phosphoethanolamine Cytidyltransferase | CTP + O-phosphonatoethanaminium(1-) + proton => CDP-ethanolamine(1-) + Diphosphate | cytosol | 2.7.7.14 | C801_RS07675 | -
Alkyl Acylglycerol Phosphoethanolamine Transferase | 1-alkyl 2-acylglycerol + CDP-ethanolamine(1-) + proton => 1-alkyl 2-acylglycerol 3-phosphoethanolamine + CMP + Water | cytosol | - | mraY [WP_005830392.1] or C801_RS03715 | -

Subsystem: Glycerophospholipid metabolism